Microbial metabolism in diverse environments - Filimonas lacunae (part 2 of 2)
KEGG pathway fln01120
Organism: Filimonas lacunae (Prokaryotes > Bacteria > Bacteroidota > Filimonas)
Genes are placed on KEGG's reference pathway by orthology. The organism may not use every step.

## Further reactions
Pyruvate <=> Acetyl-CoA. Pyruvate + CoA + NAD+ <=> Acetyl-CoA + CO2 + NADH + H+ (R00209, EC 1.2.1.104). Catalysed by pyruvate dehydrogenase E1 component subunit alpha: FLA_4121; pyruvate dehydrogenase E1 component subunit beta: FLA_4225; dihydrolipoyl dehydrogenase: FLA_0615; pyruvate dehydrogenase E2 component (dihydrolipoyllysine-residue acetyltransferase): FLA_6201.
Succinate semialdehyde <=> Succinate. Succinate semialdehyde + NAD+ + H2O <=> Succinate + NADH + H+ (R00713, EC 1.2.1.16). Catalysed by succinate-semialdehyde dehydrogenase / glutarate-semialdehyde dehydrogenase: FLA_6075.
Succinate semialdehyde <=> Succinate. Succinate semialdehyde + NADP+ + H2O <=> Succinate + NADPH + H+ (R00714, EC 1.2.1.16, 1.2.1.79). Catalysed by succinate-semialdehyde dehydrogenase / glutarate-semialdehyde dehydrogenase: FLA_6075.
(S)-3-Hydroxybutanoyl-CoA <=> Acetoacetyl-CoA. (S)-3-Hydroxybutanoyl-CoA + NADP+ <=> Acetoacetyl-CoA + NADPH + H+ (R01976, EC 1.1.1.157). Catalysed by 3-hydroxybutyryl-CoA dehydrogenase: FLA_4435, FLA_5253, FLA_5974.
L-Glutamate <=> L-Glutamine. 2 L-Glutamate + NADP+ <=> L-Glutamine + 2-Oxoglutarate + NADPH + H+ (R00114, EC 1.4.1.13). Catalysed by glutamate synthase (NADPH) large chain: FLA_0620; glutamate synthase (NADPH) small chain: FLA_0619.
L-Glutamate <=> 2-Oxoglutarate. L-Glutamate + NAD+ + H2O <=> 2-Oxoglutarate + Ammonia + NADH + H+ (R00243, EC 1.4.1.3). Catalysed by glutamate dehydrogenase (NAD(P)+): FLA_0657, FLA_1439.
2-Oxoglutarate <=> Succinyl-CoA. 2-Oxoglutarate + CoA + NAD+ <=> Succinyl-CoA + CO2 + NADH + H+ (R08549, EC 1.2.1.105). Catalysed by 2-oxoglutarate dehydrogenase E1 component: FLA_0572; dihydrolipoyl dehydrogenase: FLA_0615; 2-oxoglutarate dehydrogenase E2 component (dihydrolipoamide succinyltransferase): FLA_0573, FLA_0593.
L-Glutamate <=> L-Glutamyl-tRNA(Glu). tRNA(Glu) + L-Glutamate + ATP <=> L-Glutamyl-tRNA(Glu) + Diphosphate + AMP (R05578, EC 6.1.1.17). Catalysed by glutamyl-tRNA synthetase: FLA_5035.
L-Glutamyl-tRNA(Glu) <=> (S)-4-Amino-5-oxopentanoate. L-Glutamyl-tRNA(Glu) + NADPH + H+ <=> (S)-4-Amino-5-oxopentanoate + tRNA(Glu) + NADP+ (R04109, EC 1.2.1.70). Catalysed by glutamyl-tRNA reductase: FLA_2693, FLA_5090.
(S)-4-Amino-5-oxopentanoate <=> 5-Aminolevulinate. 5-Aminolevulinate <=> (S)-4-Amino-5-oxopentanoate (R02272, EC 5.4.3.8). Catalysed by glutamate-1-semialdehyde 2,1-aminomutase: FLA_5097.
5-Aminolevulinate <=> Porphobilinogen. 2 5-Aminolevulinate <=> Porphobilinogen + 2 H2O (R00036, EC 4.2.1.24). Catalysed by porphobilinogen synthase: FLA_5096.
Porphobilinogen <=> Hydroxymethylbilane. 4 Porphobilinogen + H2O <=> Hydroxymethylbilane + 4 Ammonia (R00084, EC 2.5.1.61). Catalysed by hydroxymethylbilane synthase: FLA_5091.
Hydroxymethylbilane <=> Uroporphyrinogen III. Hydroxymethylbilane <=> Uroporphyrinogen III + H2O (R03165, EC 4.2.1.75). Catalysed by uroporphyrinogen-III synthase: FLA_5092, FLA_6321.
Uroporphyrinogen III <=> Precorrin 2. 2 S-Adenosyl-L-methionine + Uroporphyrinogen III <=> 2 S-Adenosyl-L-homocysteine + Precorrin 2 (R03194, EC 2.1.1.107). Catalysed by uroporphyrin-III C-methyltransferase: FLA_3635, FLA_4848.
3-Phospho-D-glycerate <=> 3-Phosphonooxypyruvate. 3-Phospho-D-glycerate + NAD+ <=> 3-Phosphonooxypyruvate + NADH + H+ (R01513, EC 1.1.1.95). Catalysed by D-3-phosphoglycerate dehydrogenase / 2-oxoglutarate reductase: FLA_2086, FLA_5197.
D-Glyceraldehyde 3-phosphate <=> 3-Phospho-D-glycerate. D-Glyceraldehyde 3-phosphate + NADP+ + H2O <=> 3-Phospho-D-glycerate + NADPH + H+ (R01058, EC 1.2.1.9). Catalysed by glyceraldehyde-3-phosphate dehydrogenase (NADP+): FLA_0520, FLA_3276.
Glycerone phosphate <=> Methylglyoxal. Glycerone phosphate <=> Methylglyoxal + Orthophosphate (R01016, EC 4.2.3.3). Catalysed by methylglyoxal synthase: FLA_5820.
D-Fructose 6-phosphate <=> D-Erythrose 4-phosphate. D-Fructose 6-phosphate + Orthophosphate <=> Acetyl phosphate + D-Erythrose 4-phosphate + H2O (R00761, EC 4.1.2.22). Catalysed by xylulose-5-phosphate/fructose-6-phosphate phosphoketolase: FLA_3926.
D-Ribose 5-phosphate <=> 5-Phospho-alpha-D-ribose 1-diphosphate. ATP + D-Ribose 5-phosphate <=> AMP + 5-Phospho-alpha-D-ribose 1-diphosphate (R01049, EC 2.7.6.1). Catalysed by ribose-phosphate pyrophosphokinase: FLA_4781.
L-Serine <=> O-Acetyl-L-serine. L-Serine + Acetyl-CoA <=> O-Acetyl-L-serine + CoA (R00586, EC 2.3.1.30). Catalysed by serine O-acetyltransferase: FLA_4850.
Hydrogen sulfide + O-Acetyl-L-serine <=> Acetate + L-Cysteine. O-Acetyl-L-serine + Hydrogen sulfide <=> L-Cysteine + Acetate (R00897, EC 2.5.1.47). Catalysed by cysteine synthase: FLA_3429, FLA_4849.
L-Serine <=> 5,10-Methylenetetrahydromethanopterin. L-Serine + 5,6,7,8-Tetrahydromethanopterin <=> 5,10-Methylenetetrahydromethanopterin + Glycine + H2O (R09099, EC 2.1.2.1). Catalysed by glycine hydroxymethyltransferase: FLA_6431.
2-Phospho-D-glycerate <=> 3-Phospho-D-glycerate (R01518, EC 5.4.2.11, 5.4.2.12). Catalysed by 2,3-bisphosphoglycerate-dependent phosphoglycerate mutase: FLA_0296; 2,3-bisphosphoglycerate-independent phosphoglycerate mutase: FLA_6192.
alpha-D-Glucose 6-phosphate <=> beta-D-Fructose 6-phosphate (R02740, EC 5.3.1.9). Catalysed by glucose-6-phosphate isomerase: FLA_2417.
Homogentisate <=> 4-Maleylacetoacetate. Homogentisate + Oxygen <=> 4-Maleylacetoacetate (R02519, EC 1.13.11.5). Catalysed by homogentisate 1,2-dioxygenase: FLA_1248.
4-Hydroxybenzoate <=> Phenol. 4-Hydroxybenzoate <=> Phenol + CO2 (R01238, EC 4.1.1.61). Catalysed by flavin prenyltransferase: FLA_4328.
D-Gluconic acid <=> 6-Phospho-D-gluconate. ATP + D-Gluconic acid <=> ADP + 6-Phospho-D-gluconate (R01737, EC 2.7.1.12). Catalysed by gluconokinase: FLA_2801.
2-Dehydro-3-deoxy-D-gluconate <=> (4S)-4,6-Dihydroxy-2,5-dioxohexanoate. 2-Dehydro-3-deoxy-D-gluconate + NAD+ <=> (4S)-4,6-Dihydroxy-2,5-dioxohexanoate + NADH + H+ (R01542, EC 1.1.1.127). Catalysed by 2-dehydro-3-deoxy-D-gluconate 5-dehydrogenase: FLA_0521.
L-Aspartate 4-semialdehyde <=> (2S,4S)-4-Hydroxy-2,3,4,5-tetrahydrodipicolinate. L-Aspartate 4-semialdehyde + Pyruvate <=> (2S,4S)-4-Hydroxy-2,3,4,5-tetrahydrodipicolinate + H2O (R10147, EC 4.3.3.7). Catalysed by 4-hydroxy-tetrahydrodipicolinate synthase: FLA_3922.
L-2,4-Diaminobutanoate <=> 1,3-Diaminopropane. L-2,4-Diaminobutanoate <=> 1,3-Diaminopropane + CO2 (R07650, EC 4.1.1.86). Catalysed by L-2,4-diaminobutyrate decarboxylase: FLA_1333.
3-Hydroxypimeloyl-CoA <=> 3-Oxopimeloyl-CoA. 3-Hydroxypimeloyl-CoA + NAD+ <=> 3-Oxopimeloyl-CoA + NADH + H+ (R05305, EC 1.1.1.35). Catalysed by 3-hydroxyacyl-CoA dehydrogenase: FLA_4892.
3-Oxopimeloyl-CoA <=> Glutaryl-CoA. 3-Oxopimeloyl-CoA + CoA <=> Glutaryl-CoA + Acetyl-CoA (R05586, EC 2.3.1.16). Catalysed by acetyl-CoA acyltransferase: FLA_6166.
Xanthine <=> Urate. Xanthine + NAD+ + H2O <=> Urate + NADH + H+ (R02103, EC 1.17.1.4). Catalysed by xanthine dehydrogenase YagR molybdenum-binding subunit: FLA_3051; xanthine dehydrogenase YagS FAD-binding subunit: FLA_3050; xanthine dehydrogenase YagT iron-sulfur-binding subunit: FLA_3049.
Ammonia <=> L-Glutamine. ATP + L-Glutamate + Ammonia <=> ADP + Orthophosphate + L-Glutamine (R00253, EC 6.3.1.2). Catalysed by glutamine synthetase: FLA_4658.
3'-Phosphoadenylyl sulfate <=> Adenylyl sulfate. 3'-Phosphoadenylyl sulfate + H2O <=> Adenylyl sulfate + Orthophosphate (R00508, EC 3.1.3.7). Catalysed by bifunctional oligoribonuclease and PAP phosphatase NrnA: FLA_4133.
O-Succinyl-L-homoserine + Hydrogen sulfide <=> L-Homocysteine + Succinate (R01288, EC 2.5.1.-). Catalysed by O-succinylhomoserine sulfhydrylase: FLA_4826.
Thiosulfate <=> Sulfite. Thiosulfate + Cyanide ion <=> Sulfite + Thiocyanate (R01931, EC 2.8.1.1). Catalysed by thiosulfate sulfurtransferase: FLA_1476, FLA_3113.
UDP-glucose <=> UDP-glucuronate. UDP-glucose + H2O + 2 NAD+ <=> UDP-glucuronate + 2 NADH + 2 H+ (R00286, EC 1.1.1.22). Catalysed by UDPglucose 6-dehydrogenase: FLA_0283, FLA_0666.
(R)-Lactate <=> Pyruvate. (R)-Lactate + NAD+ <=> Pyruvate + NADH + H+ (R00704, EC 1.1.1.28). Catalysed by D-lactate dehydrogenase: FLA_0357.
Ethanol <=> Acetaldehyde. Ethanol + NADP+ <=> Acetaldehyde + NADPH + H+ (R00746, EC 1.1.1.2). Catalysed by alcohol dehydrogenase (NADP+): FLA_3852.
Ethanol <=> Acetaldehyde. Ethanol + NAD+ <=> Acetaldehyde + NADH + H+ (R00754, EC 1.1.1.1). Catalysed by alcohol dehydrogenase, propanol-preferring: FLA_2878.
D-Fructose 1-phosphate <=> Glycerone phosphate. D-Fructose 1-phosphate <=> Glycerone phosphate + D-Glyceraldehyde (R02568, EC 4.1.2.13). Catalysed by fructose-bisphosphate aldolase, class II: FLA_1770; fructose-bisphosphate aldolase, class I: FLA_0788.
D-Glucose 1-phosphate <=> alpha-D-Glucose. D-Glucose 1-phosphate + H2O <=> alpha-D-Glucose + Orthophosphate (R00947, EC 3.1.3.10). Catalysed by glucose-1-phosphatase: FLA_5431.
alpha-D-Glucose <=> beta-D-Glucose (R01602, EC 5.1.3.3). Catalysed by aldose 1-epimerase: FLA_2081, FLA_2687, FLA_5250.
beta-D-Glucose <=> beta-D-Glucose 6-phosphate. ATP + beta-D-Glucose <=> ADP + beta-D-Glucose 6-phosphate (R01600, EC 2.7.1.2). Catalysed by glucokinase: FLA_5659; glucokinase: FLA_4144.
alpha-D-Glucose <=> alpha-D-Glucose 6-phosphate. ATP + alpha-D-Glucose <=> ADP + alpha-D-Glucose 6-phosphate (R01786, EC 2.7.1.2). Catalysed by glucokinase: FLA_5659; glucokinase: FLA_4144.
D-Glucose 1-phosphate <=> alpha-D-Glucose 6-phosphate (R00959, EC 5.4.2.2). Catalysed by phosphoglucomutase: FLA_3554.
Butanoyl-CoA <=> Crotonoyl-CoA. Butanoyl-CoA + NAD+ <=> Crotonoyl-CoA + NADH + H+ (R01171, EC 1.3.1.44). Catalysed by enoyl-[acyl-carrier protein] reductase / trans-2-enoyl-CoA reductase (NAD+): FLA_3939.
D-Glucuronate <=> D-Fructuronate (R01482, EC 5.3.1.12). Catalysed by glucuronate isomerase: FLA_0519.
Pyridoxine <=> Pyridoxal. Pyridoxine + NADP+ <=> Pyridoxal + NADPH + H+ (R01708, EC 1.1.1.65). Catalysed by pyridoxine 4-dehydrogenase: FLA_6007.
Pyridoxamine <=> Pyridoxal. Pyridoxamine + H2O + Oxygen <=> Pyridoxal + Ammonia + Hydrogen peroxide (R01710, EC 1.4.3.5). Catalysed by pyridoxamine 5'-phosphate oxidase: FLA_6023.
Pyridoxine <=> Pyridoxal. Pyridoxine + Oxygen <=> Pyridoxal + Hydrogen peroxide (R01711, EC 1.4.3.5). Catalysed by pyridoxamine 5'-phosphate oxidase: FLA_6023.
L-Homoserine <=> O-Phospho-L-homoserine. ATP + L-Homoserine <=> ADP + O-Phospho-L-homoserine (R01771, EC 2.7.1.39). Catalysed by homoserine kinase: FLA_4569.
O-Phospho-L-homoserine <=> L-Threonine. O-Phospho-L-homoserine + H2O <=> L-Threonine + Orthophosphate (R01466, EC 4.2.3.1). Catalysed by threonine synthase: FLA_4340, FLA_4570.
L-Threonine <=> Glycine. L-Threonine <=> Glycine + Acetaldehyde (R00751, EC 4.1.2.48). Catalysed by threonine aldolase: FLA_1469, FLA_2416.
L-Homoserine <=> L-Aspartate 4-semialdehyde. L-Homoserine + NAD+ <=> L-Aspartate 4-semialdehyde + NADH + H+ (R01773, EC 1.1.1.3). Catalysed by homoserine dehydrogenase: FLA_4856; bifunctional aspartokinase / homoserine dehydrogenase 1: FLA_4568.
L-Homoserine <=> L-Aspartate 4-semialdehyde. L-Homoserine + NADP+ <=> L-Aspartate 4-semialdehyde + NADPH + H+ (R01775, EC 1.1.1.3). Catalysed by homoserine dehydrogenase: FLA_4856; bifunctional aspartokinase / homoserine dehydrogenase 1: FLA_4568.
L-Homoserine <=> O-Succinyl-L-homoserine. Succinyl-CoA + L-Homoserine <=> CoA + O-Succinyl-L-homoserine (R01777, EC 2.3.1.46). Catalysed by homoserine O-acetyltransferase/O-succinyltransferase: FLA_4855.
Pectin <=> Pectate. Pectin + n H2O <=> n Methanol + Pectate (R02362, EC 3.1.1.11). Catalysed by pectinesterase: FLA_0498, FLA_2711, FLA_3192, FLA_3370.
Pectate <=> Digalacturonate. Pectate + H2O <=> Digalacturonate + Pectate (R02360, EC 3.2.1.15). Catalysed by polygalacturonase: FLA_3371.
Pectate <=> 4-(4-Deoxy-alpha-D-gluc-4-enuronosyl)-D-galacturonate. Pectate <=> 4-(4-Deoxy-alpha-D-gluc-4-enuronosyl)-D-galacturonate + Pectate (R02361, EC 4.2.2.2). Catalysed by pectate lyase: FLA_1427, FLA_2712.
4-(4-Deoxy-alpha-D-gluc-4-enuronosyl)-D-galacturonate <=> 5-Dehydro-4-deoxy-D-glucuronate. 4-(4-Deoxy-alpha-D-gluc-4-enuronosyl)-D-galacturonate <=> 2 5-Dehydro-4-deoxy-D-glucuronate (R04382, EC 4.2.2.6). Catalysed by oligogalacturonide lyase: FLA_4912.
L-Rhamnose <=> L-Rhamnulose (R02437, EC 5.3.1.14). Catalysed by L-rhamnose isomerase / sugar isomerase: FLA_4919.
2,4-Diketo-3-deoxy-L-fuconate <=> (S)-Lactate. 2,4-Diketo-3-deoxy-L-fuconate + H2O <=> (S)-Lactate + Pyruvate (R10691, EC 3.7.1.26). Catalysed by 2,4-didehydro-3-deoxy-L-rhamnonate hydrolase: FLA_0502.
LL-2,6-Diaminoheptanedioate <=> meso-2,6-Diaminoheptanedioate (R02735, EC 5.1.1.7). Catalysed by diaminopimelate epimerase: FLA_3204.
meso-2,6-Diaminoheptanedioate <=> L-Lysine. meso-2,6-Diaminoheptanedioate <=> L-Lysine + CO2 (R00451, EC 4.1.1.20). Catalysed by diaminopimelate decarboxylase: FLA_0178.
2-Carboxy-2,5-dihydro-5-oxofuran-2-acetate <=> 2-Oxo-2,3-dihydrofuran-5-acetate. 2-Carboxy-2,5-dihydro-5-oxofuran-2-acetate <=> 2-Oxo-2,3-dihydrofuran-5-acetate + CO2 (R03470, EC 4.1.1.44). Catalysed by 4-carboxymuconolactone decarboxylase: FLA_1351, FLA_3405.
D-Allose 6-phosphate <=> D-Allulose 6-phosphate (R09030, EC 5.3.1.6). Catalysed by ribose 5-phosphate isomerase B: FLA_5886.
3-Hydroxy-3-(4-methylpent-3-en-1-yl)glutaryl-CoA <=> 7-Methyl-3-oxo-6-octenoyl-CoA. 3-Hydroxy-3-(4-methylpent-3-en-1-yl)glutaryl-CoA <=> 7-Methyl-3-oxo-6-octenoyl-CoA + Acetate (R08090, EC 4.1.3.4). Catalysed by hydroxymethylglutaryl-CoA lyase: FLA_4243.
7-Methyl-3-oxo-6-octenoyl-CoA <=> 5-Methylhex-4-enoyl-CoA + Acetyl-CoA. 7-Methyl-3-oxo-6-octenoyl-CoA + CoA <=> 5-Methylhex-4-enoyl-CoA + Acetyl-CoA (R08091, EC 2.3.1.16). Catalysed by acetyl-CoA acyltransferase: FLA_6166.
5-Methyl-3-oxo-4-hexenoyl-CoA <=> 3-Methylcrotonyl-CoA. 5-Methyl-3-oxo-4-hexenoyl-CoA + CoA <=> 3-Methylcrotonyl-CoA + Acetyl-CoA (R08095, EC 2.3.1.16). Catalysed by acetyl-CoA acyltransferase: FLA_6166.
O-Phospho-L-serine <=> 3-Phosphonooxypyruvate. O-Phospho-L-serine + 2-Oxoglutarate <=> 3-Phosphonooxypyruvate + L-Glutamate (R04173, EC 2.6.1.52). Catalysed by phosphoserine aminotransferase: FLA_6071.
2,3,4,5-Tetrahydrodipicolinate <=> (2S,4S)-4-Hydroxy-2,3,4,5-tetrahydrodipicolinate. 2,3,4,5-Tetrahydrodipicolinate + NAD+ + H2O <=> (2S,4S)-4-Hydroxy-2,3,4,5-tetrahydrodipicolinate + NADH + H+ (R04198, EC 1.17.1.8). Catalysed by 4-hydroxy-tetrahydrodipicolinate reductase: FLA_3364, FLA_4278.
2,3,4,5-Tetrahydrodipicolinate <=> (2S,4S)-4-Hydroxy-2,3,4,5-tetrahydrodipicolinate. 2,3,4,5-Tetrahydrodipicolinate + NADP+ + H2O <=> (2S,4S)-4-Hydroxy-2,3,4,5-tetrahydrodipicolinate + NADPH + H+ (R04199, EC 1.17.1.8). Catalysed by 4-hydroxy-tetrahydrodipicolinate reductase: FLA_3364, FLA_4278.
Protoanemonin <=> cis-Acetylacrylate. Protoanemonin + H2O <=> cis-Acetylacrylate (R05510, EC 3.1.1.45). Catalysed by carboxymethylenebutenolidase: FLA_1929.
2,3,4,5-Tetrahydrodipicolinate <=> N-Succinyl-2-L-amino-6-oxoheptanedioate. Succinyl-CoA + 2,3,4,5-Tetrahydrodipicolinate + H2O <=> CoA + N-Succinyl-2-L-amino-6-oxoheptanedioate (R04365, EC 2.3.1.117). Catalysed by 2,3,4,5-tetrahydropyridine-2,6-dicarboxylate N-succinyltransferase: FLA_4091.
N-Succinyl-LL-2,6-diaminoheptanedioate <=> N-Succinyl-2-L-amino-6-oxoheptanedioate. N-Succinyl-LL-2,6-diaminoheptanedioate + 2-Oxoglutarate <=> N-Succinyl-2-L-amino-6-oxoheptanedioate + L-Glutamate (R04475, EC 2.6.1.17). Catalysed by acetylornithine/N-succinyldiaminopimelate aminotransferase: FLA_5678.
cis-4-Carboxymethylenebut-2-en-4-olide <=> 2-Maleylacetate. cis-4-Carboxymethylenebut-2-en-4-olide + H2O <=> 2-Maleylacetate (R03893, EC 3.1.1.45). Catalysed by carboxymethylenebutenolidase: FLA_1929.
Chloroacetaldehyde <=> Chloroacetic acid. Chloroacetaldehyde + NAD+ + H2O <=> Chloroacetic acid + NADH + H+ (R05286, EC 1.2.1.3). Catalysed by aldehyde dehydrogenase (NAD+): FLA_0022, FLA_1412, FLA_5956.
trans-3-Chloro-2-propene-1-ol <=> trans-3-Chloroallyl aldehyde. trans-3-Chloro-2-propene-1-ol + NAD+ <=> trans-3-Chloroallyl aldehyde + NADH + H+ (R05233, EC 1.1.1.1). Catalysed by alcohol dehydrogenase, propanol-preferring: FLA_2878.
trans-3-Chloroallyl aldehyde <=> trans-3-Chloroacrylic acid. trans-3-Chloroallyl aldehyde + H2O <=> trans-3-Chloroacrylic acid + 2 H+ (R05237, EC 1.2.1.3). Catalysed by aldehyde dehydrogenase (NAD+): FLA_0022, FLA_1412, FLA_5956.
cis-3-Chloro-2-propene-1-ol <=> cis-3-Chloroallyl aldehyde. cis-3-Chloro-2-propene-1-ol + NAD+ <=> cis-3-Chloroallyl aldehyde + NADH + H+ (R05234, EC 1.1.1.1). Catalysed by alcohol dehydrogenase, propanol-preferring: FLA_2878.
cis-3-Chloroallyl aldehyde <=> cis-3-Chloroacrylic acid. cis-3-Chloroallyl aldehyde + H2O <=> cis-3-Chloroacrylic acid + 2 H+ (R05238, EC 1.2.1.3). Catalysed by aldehyde dehydrogenase (NAD+): FLA_0022, FLA_1412, FLA_5956.
Benzoylacetyl-CoA <=> Benzoyl-CoA. Benzoylacetyl-CoA + CoA <=> Benzoyl-CoA + Acetyl-CoA (R05506, EC 2.3.1.16). Catalysed by acetyl-CoA acyltransferase: FLA_6166.
cis-2-Chloro-4-carboxymethylenebut-2-en-1,4-olide <=> 2-Chloromaleylacetate. cis-2-Chloro-4-carboxymethylenebut-2-en-1,4-olide + H2O <=> 2-Chloromaleylacetate (R05511, EC 3.1.1.45). Catalysed by carboxymethylenebutenolidase: FLA_1929.
trans-4-Carboxymethylenebut-2-en-4-olide <=> 2-Maleylacetate. trans-4-Carboxymethylenebut-2-en-4-olide + H2O <=> 2-Maleylacetate (R06838, EC 3.1.1.45). Catalysed by carboxymethylenebutenolidase: FLA_1929.
D-Mannonate <=> 2-Dehydro-3-deoxy-D-gluconate. D-Mannonate <=> 2-Dehydro-3-deoxy-D-gluconate + H2O (R05606, EC 4.2.1.8). Catalysed by mannonate dehydratase: FLA_5593.
2,5-Dichloro-carboxymethylenebut-2-en-4-olide <=> 2,5-Dichloro-4-oxohex-2-enedioate. 2,5-Dichloro-carboxymethylenebut-2-en-4-olide + H2O <=> 2,5-Dichloro-4-oxohex-2-enedioate (R06835, EC 3.1.1.45). Catalysed by carboxymethylenebutenolidase: FLA_1929.
1-Hydroxymethylnaphthalene <=> 1-Naphthaldehyde. 1-Hydroxymethylnaphthalene + NAD+ <=> 1-Naphthaldehyde + NADH + H+ (R06917, EC 1.1.1.1). Catalysed by alcohol dehydrogenase, propanol-preferring: FLA_2878.
(2-Naphthyl)methanol <=> 2-Naphthaldehyde. (2-Naphthyl)methanol + NAD+ <=> 2-Naphthaldehyde + NADH + H+ (R06927, EC 1.1.1.1). Catalysed by alcohol dehydrogenase, propanol-preferring: FLA_2878.
Trinitrotoluene <=> 4-Hydroxylamino-2,6-dinitrotoluene. Trinitrotoluene + 2 NADPH + 2 H+ <=> 4-Hydroxylamino-2,6-dinitrotoluene + 2 NADP+ + H2O (R08014, EC 1.-.-.-). Catalysed by N-ethylmaleimide reductase: FLA_0026, FLA_0365, FLA_0366, FLA_3402.
Trinitrotoluene <=> 4-Hydroxylamino-2,6-dinitrotoluene. Trinitrotoluene + 2 NADH + 2 H+ <=> 4-Hydroxylamino-2,6-dinitrotoluene + 2 NAD+ + H2O (R08017, EC 1.-.-.-). Catalysed by N-ethylmaleimide reductase: FLA_0026, FLA_0365, FLA_0366, FLA_3402.
Trinitrotoluene <=> 2-Hydroxylamino-4,6-dinitrotoluene. Trinitrotoluene + 2 NADH + 2 H+ <=> 2-Hydroxylamino-4,6-dinitrotoluene + 2 NAD+ + H2O (R08042, EC 1.-.-.-). Catalysed by N-ethylmaleimide reductase: FLA_0026, FLA_0365, FLA_0366, FLA_3402.
Links (R)-(+)-Citronellal and Citronellate. (R)-(+)-Citronellal + NAD+ + H2O <=> Citronellate + NADH + H+ (R08087, EC 1.2.1.-). Catalysed by citronellol/citronellal dehydrogenase: FLA_5926.
Links (S)-(-)-Citronellal and Citronellate. (S)-(-)-Citronellal + NAD+ + H2O <=> Citronellate + NADH + H+ (R08096, EC 1.2.1.-). Catalysed by citronellol/citronellal dehydrogenase: FLA_5926.
5-Fluoromuconolactone <=> 2-Maleylacetate. 5-Fluoromuconolactone + H2O <=> 2-Maleylacetate + Hydrofluoric acid (R08120, EC 3.1.1.45). Catalysed by carboxymethylenebutenolidase: FLA_1929.
4-Fluoromuconolactone <=> 2-Maleylacetate. 4-Fluoromuconolactone + H2O <=> 2-Maleylacetate + Hydrofluoric acid (R08121, EC 3.1.1.45). Catalysed by carboxymethylenebutenolidase: FLA_1929.
L-Fucono-1,5-lactone <=> L-Fuconate. L-Fucono-1,5-lactone + H2O <=> L-Fuconate (R10689, EC 3.1.1.120). Catalysed by L-fucono-1,5-lactonase: FLA_0503, FLA_1160.
2,3,5-Trichlorodienelactone <=> 2,3,5-Trichloromaleylacetate. 2,3,5-Trichlorodienelactone + H2O <=> 2,3,5-Trichloromaleylacetate (R09136, EC 3.1.1.45). Catalysed by carboxymethylenebutenolidase: FLA_1929.
3-Chloro-2-methyldienelactone <=> 3-Chloro-2-methylmaleylacetate. 3-Chloro-2-methyldienelactone + H2O <=> 3-Chloro-2-methylmaleylacetate (R09220, EC 3.1.1.45). Catalysed by carboxymethylenebutenolidase: FLA_1929.
2-Chloro-5-methyl-cis-dienelactone <=> 2-Chloro-5-methylmaleylacetate. 2-Chloro-5-methyl-cis-dienelactone + H2O <=> 2-Chloro-5-methylmaleylacetate (R09222, EC 3.1.1.45). Catalysed by carboxymethylenebutenolidase: FLA_1929.
Links beta-Citronellol and (R)-(+)-Citronellal. beta-Citronellol + NAD+ <=> (R)-(+)-Citronellal + NADH + H+ (R10125, EC 1.1.1.-). Catalysed by citronellol/citronellal dehydrogenase: FLA_5926.
Links (-)-Citronellol and (S)-(-)-Citronellal. (-)-Citronellol + NAD+ <=> (S)-(-)-Citronellal + NADH + H+ (R10126, EC 1.1.1.-). Catalysed by citronellol/citronellal dehydrogenase: FLA_5926.
beta-L-Fucopyranose <=> L-Fucono-1,5-lactone. beta-L-Fucopyranose + NADP+ <=> L-Fucono-1,5-lactone + NADPH + H+ (R13105, EC 1.1.1.435). Catalysed by L-fucose dehydrogenase: FLA_0504.
2-Aminoethylphosphonate <=> Phosphonoacetaldehyde. 2-Aminoethylphosphonate + Oxygen + H2O <=> Phosphonoacetaldehyde + Ammonia + Hydrogen peroxide (R13389, EC 1.5.3.27). Catalysed by 2-(methylaminoethyl)phosphonate oxidase: FLA_4660.
3,24-Dioxocholest-4-en-26-oyl-CoA <=> 3-Oxochol-4-en-24-oyl-CoA. 3,24-Dioxocholest-4-en-26-oyl-CoA + CoA <=> 3-Oxochol-4-en-24-oyl-CoA + Propanoyl-CoA (R13467, EC 2.3.1.16). Catalysed by acetyl-CoA acyltransferase: FLA_6166.
3,22-Dioxochol-4-en-24-oyl-CoA <=> 3-Oxopregnene-20-carboxyl-CoA. 3,22-Dioxochol-4-en-24-oyl-CoA + CoA <=> 3-Oxopregnene-20-carboxyl-CoA + Acetyl-CoA (R13471, EC 2.3.1.16). Catalysed by acetyl-CoA acyltransferase: FLA_6166.
3-[(3aS,4S,5R,7aS)-5-Hydroxy-7a-methyl-1-oxooctahydro-1H-inden-4-yl]-3-oxopropanoyl-CoA <=> (3aS,4S,5R,7aS)-5-Hydroxy-7a-methyl-1-oxooctahydro-1H-indene-4-carboxyl-CoA + Acetyl-CoA. 3-[(3aS,4S,5R,7aS)-5-Hydroxy-7a-methyl-1-oxooctahydro-1H-inden-4-yl]-3-oxopropanoyl-CoA + CoA <=> (3aS,4S,5R,7aS)-5-Hydroxy-7a-methyl-1-oxooctahydro-1H-indene-4-carboxyl-CoA + Acetyl-CoA (R13479, EC 2.3.1.16). Catalysed by acetyl-CoA acyltransferase: FLA_6166.
9-Carboxy-6-methyl-3,7-dioxononanoyl-CoA <=> 7-Carboxy-4-methyl-5-oxoheptanoyl-CoA. 9-Carboxy-6-methyl-3,7-dioxononanoyl-CoA + CoA <=> 7-Carboxy-4-methyl-5-oxoheptanoyl-CoA + Acetyl-CoA (R13483, EC 2.3.1.16). Catalysed by acetyl-CoA acyltransferase: FLA_6166.

## Other genes on the map
FLA_0522: 4-deoxy-L-threo-5-hexosulose-uronate ketol-isomerase [K01815; EC 5.3.1.17]
FLA_1756: ferredoxin, 2fe-2S [K04755]
FLA_4789: ferredoxin, 2fe-2S [K04755]
FLA_4893: pectin degradation protein KdgF [K26933; EC 4.2.99.25]

## Modules complete in this genome
Formaldehyde assimilation, ribulose monophosphate pathway (M00345)
Pentose phosphate pathway (Pentose phosphate cycle) (M00004)
Pentose phosphate pathway, oxidative phase, glucose-6P => ribulose-5P (M00006)
Pentose phosphate pathway, non-oxidative phase, fructose-6P => ribose-5P (M00007)
Assimilatory sulfate reduction, sulfate => H2S (M00176)
Galacturonate degradation, bacteria, galacturonate => pyruvate + glyceraldehyde-3P (M00631)
Pentose phosphate pathway, archaea, fructose-6P => ribose-5P (M00580)
CAM (Crassulacean acid metabolism), dark (M00168)
Methylcitrate cycle (M00982)
